One subsystem of BiGGr 562_16328, a genome-scale metabolic model of Escherichia coli (genome 562.16328): 17 reactions and 20 genes.
The model file names no subsystems; reactions are grouped by the subsystem or pathway that their identifiers have in BiGG, VMH, KEGG or MetaCyc, so a group may be only a fragment of its pathway.

reaction | equation | compartment | EC | gene rule | PMID
allantoinase | 1-(5-hydroxy-2-oxo-2,3-dihydroimidazol-4-yl)urea + H2O → allantoate + hydron | cytosol | 3.5.2.5 | HMEHKHHG_04130 | -
Allantoate amidinohydrolase | allantoate + H2O + 2 hydron → CO2 + ammonium + (S)-2-ureidoglycine zwitterion | cytosol | - | HMEHKHHG_04126 | -
ureidoglycine aminohydrolase | H2O + (S)-2-ureidoglycine zwitterion → ammonium + (-)-ureidoglycolate | cytosol | - | HMEHKHHG_04127 | -
Ureidoglycolate hydrolase | H2O + 2 hydron + (-)-ureidoglycolate → CO2 + glyoxylate + 2 ammonium | cytosol | 3.5.1.116, 3.5.3.19 | HMEHKHHG_04141 | -
Cyanate aminohydrolase | cyanate + hydrogencarbonate + 3 hydron → 2 CO2 + ammonium | cytosol | 4.2.1.104 | HMEHKHHG_04301 | -
Carbamate kinase | ATP(4-) + CO2 + ammonium ⇌ ADP(3-) + carbamoyl phosphate(2-) + 2 hydron | cytosol | 2.7.2.2 | HMEHKHHG_04121 | -
NADH:flavorubredoxin oxidoreductase | hydron + NADH(2-) + 2 nitric oxide → H2O + dinitrogen oxide + NAD(1-) | cytosol | 1.7.1.14 | HMEHKHHG_01327 and HMEHKHHG_01328 | -
Nitrate reductase (Ubiquinol-8) | nitrate [periplasm] + ubiquinol-8 [cytosol] → H2O [periplasm] + nitrite [periplasm] + ubiquinone-8 [cytosol] | several | - | HMEHKHHG_01889 and HMEHKHHG_01892 and HMEHKHHG_01890 and (HMEHKHHG_01888 and HMEHKHHG_01891) | -
Nitrite Reductase (Menaquinole-8, periplasm) | 2 hydron [periplasm] + 3 menaquinol-8 [cytosol] + nitrite [periplasm] → 2 H2O [periplasm] + 3 menaquinone-8 [cytosol] + ammonium [periplasm] | several | - | HMEHKHHG_05090 and HMEHKHHG_05089 and HMEHKHHG_05088 and HMEHKHHG_05087 | -
Nitrite Reductase (Ubiquinole-8, periplasm) | 2 hydron [periplasm] + nitrite [periplasm] + 3 ubiquinol-8 [cytosol] → 2 H2O [periplasm] + ammonium [periplasm] + 3 ubiquinone-8 [cytosol] | several | - | HMEHKHHG_05091 | -
Nitrate reductase (Menaquinol-8) (periplasm) | menaquinol-8 [cytosol] + nitrate [periplasm] → H2O [periplasm] + menaquinone-8 [cytosol] + nitrite [periplasm] | several | - | (HMEHKHHG_01888 and HMEHKHHG_01891) and HMEHKHHG_01892 | -
nitric oxide dioxygenase | NADPH(4-) + 2 nitric oxide + 2 dioxygen → hydron + NADP(3-) + 2 nitrate | cytosol | 1.14.12.17 | HMEHKHHG_01509 | -
nitric oxide dioxygenase | NADH(2-) + 2 nitric oxide + 2 dioxygen → hydron + NAD(1-) + 2 nitrate | cytosol | 1.14.12.17 | HMEHKHHG_01509 | -
4-(2-Aminoethyl)-1,2-benzenediol:oxygen oxidoreductase(deaminating)(flavin-containing) | dopaminium(1+) + H2O + dioxygen → 3,4-dihydroxyphenylacetaldehyde + hydrogen peroxide + ammonium | periplasm | 1.4.3.21, 1.4.3.4, 1.4.9.2 | HMEHKHHG_02970 | -
Tyramine:oxygen oxidoreductase(deaminating)(flavin-containing) (periplasm) | H2O + dioxygen + tyraminium → (4-hydroxyphenyl)acetaldehyde + hydrogen peroxide + ammonium | periplasm | 1.4.3.21, 1.4.3.22, 1.4.3.4 | HMEHKHHG_02970 | -
Phenethylamine oxidase | H2O + dioxygen + 2-phenylethanaminium → hydrogen peroxide + ammonium + phenylacetaldehyde | periplasm | 1.4.3.21, 1.4.3.22, 1.4.3.4 | HMEHKHHG_02970 | -
oxamate transcarbamoylase | oxalurate + phosphate → carbamoyl phosphate(2-) + oxamate | cytosol | 2.1.3.5 | - | -

Genes: HMEHKHHG_04130, HMEHKHHG_04301, HMEHKHHG_04141, HMEHKHHG_04121, HMEHKHHG_01889, HMEHKHHG_01892, HMEHKHHG_01890, HMEHKHHG_01888, HMEHKHHG_01891, HMEHKHHG_01509, HMEHKHHG_01327, HMEHKHHG_01328, HMEHKHHG_02970, HMEHKHHG_05090, HMEHKHHG_05089, HMEHKHHG_05088, HMEHKHHG_05087, HMEHKHHG_05091, HMEHKHHG_04126, HMEHKHHG_04127

Subsystem: Nitrogen Metabolism